# Ascorbate and aldarate metabolism - Erythrobacter sp. 3-20A1M
KEGG pathway eryz00053
Organism: Erythrobacter sp. 3-20A1M (Prokaryotes > Bacteria > Alphaproteobacteria > Erythrobacter)
Projected from a reference pathway through KEGG orthologs, so not all of it need apply to this organism.
Only part of this genome's gene assignments is listed here.
Class: Metabolism > Carbohydrate metabolism

[UDP-GlcA/GalA biosynthesis, UDP-Glc => UDP-GlcA => UDP-GalA (module M00999, complete in this genome)]
(1) UDP-glucose => UDP-glucuronate. UDP-glucose + H2O + 2 NAD+ <=> UDP-glucuronate + 2 NADH + 2 H+ (R00286, EC 1.1.1.22). Catalysed by UDPglucose 6-dehydrogenase: F7D01_03465.
(2) UDP-glucuronate <=> UDP-D-galacturonate (R01385, EC 5.1.3.6). Catalysed by UDP-glucuronate 4-epimerase: F7D01_06780.

[Modules complete in this genome]
UDP-GlcA/GalA biosynthesis, UDP-Glc => UDP-GlcA => UDP-GalA (M00999)
